One subsystem of Pseudomonas_SEED_model (Devlin-Moyer/macaw), a genome-scale metabolic model of Pseudomonas putida KT2440: 4 reactions and 4 genes.
The model file names no subsystems; reactions are grouped by the subsystem or pathway that their identifiers have in BiGG, VMH, KEGG or MetaCyc, so a group may be only a fragment of its pathway.

- H2O + NAD + trans-2-Methyl-5-isopropylhexa-2,5-dienal ⇌ NADH + 2 H+ + trans-2-Methyl-5-isopropylhexa-2,5-dienoic acid in the cytosol_0. trans-2-Methyl-5-isopropylhexa-2,5-dienal dehydrogenase (EC 1.2.1.-), encoded by PP_1147 or PP_1989.
- H2O + NAD + cis-2-Methyl-5-isopropylhexa-2,5-dienal ⇌ NADH + 2 H+ + cis-2-Methyl-5-isopropylhexa-2,5-dienoic acid in the cytosol_0. cis-2-Methyl-5-isopropylhexa-2,5-dienal dehydrogenase (EC 1.2.1.-), encoded by PP_1989 or PP_1147.
- H2O + Perillyl-CoA ⇌ 2-Hydroxy-4-isopropenylcyclohexane-1-carboxyl-CoA in the cytosol_0. 2-hydroxy-4-isopropenylcyclohexane-1-carboxyl-CoA hydro-lyase (EC 4.2.1.-), encoded by PP_3358.
- H2O + 3-Isopropylbut-3-enoyl-CoA ⇌ CoA + 2 H+ + 3-Isopropylbut-3-enoic acid in the cytosol_0. 3-Isopropylbut-3-enoyl-CoA thioesterase (EC 3.1.2.-), encoded by PP_1617.

Subsystem: Limonene and pinene degradation